reductive glycine pathway of autotrophic CO2 fixation in an organism or community that the file does not name
Subsystem of azospira_genomic (mishakula-group/community_sampling), a genome-scale metabolic model of an organism or community that the file does not name. It holds 8 reactions and 6 genes.
The model file names no subsystems; reactions are grouped by the subsystem or pathway that their identifiers have in BiGG, VMH, KEGG or MetaCyc, so a group may be only a fragment of its pathway.

reaction | equation | compartment | EC | gene rule | PMID
Acetate:CoA ligase (AMP-forming) | ATP0 [oryzae_c] + CoA0 [oryzae_c] + Acetate0 [oryzae_c] + 0.01 oryzae_ACS_oryzae_c upper bound [fraction_reaction] → PPi0 [oryzae_c] + H+0 [oryzae_c] + AMP0 [oryzae_c] + Acetyl-CoA0 [oryzae_c] | several | 6.2.1.1 | oryzae_NC_016616_1_2110023_2111990 or oryzae_NC_016616_1_2323047_2321500 or oryzae_NC_016616_1_2452855_2450909 or oryzae_NC_016616_1_3129493_3127547 | -
5,10-Methenyltetrahydrofolate 5-hydrolase (decyclizing) | H2O0 [oryzae_c] + 5-10-Methenyltetrahydrofolate0 [oryzae_c] + 0.01 oryzae_MTHFC_oryzae_c upper bound [fraction_reaction] ⇌ H+0 [oryzae_c] + 10-Formyltetrahydrofolate0 [oryzae_c] + 0.01 oryzae_MTHFC_oryzae_c lower bound [fraction_reaction] | several | 3.5.4.9 | NC_016616_1_92490_91645 [oryzae_NC_016616_1_92490_91645] | -
ATP:acetate phosphotransferase | ATP0 [oryzae_c] + Acetate0 [oryzae_c] + 0.01 oryzae_ACKr_oryzae_c upper bound [fraction_reaction] ⇌ ADP0 [oryzae_c] + Acetylphosphate0 [oryzae_c] + 0.01 oryzae_ACKr_oryzae_c lower bound [fraction_reaction] | several | 2.7.2.1 | oryzae_NC_016616_1_3245257_3246423 | -
ATP:propanoate phosphotransferase | ATP0 [oryzae_c] + Propionate0 [oryzae_c] + 0.01 oryzae_rxn00985_oryzae_c0_oryzae_c upper bound [fraction_reaction] ⇌ ADP0 [oryzae_c] + Propionyl phosphate0 [oryzae_c] + 0.01 oryzae_rxn00985_oryzae_c0_oryzae_c lower bound [fraction_reaction] | several | 2.7.2.15, 2.7.2.1 | oryzae_NC_016616_1_3245257_3246423 | -
ATP:acetate adenylyltransferase | ATP0 [oryzae_c] + Acetate0 [oryzae_c] + 0.01 oryzae_r0097_oryzae_c upper bound [fraction_reaction] → PPi0 [oryzae_c] + Acetyl adenylate0 [oryzae_c] | several | 6.2.1.1 | oryzae_NC_016616_1_2110023_2111990 or oryzae_NC_016616_1_2323047_2321500 or oryzae_NC_016616_1_2452855_2450909 or oryzae_NC_016616_1_3129493_3127547 | -
acetyl adenylate:CoA acetyltransferase | CoA0 [oryzae_c] + Acetyl adenylate0 [oryzae_c] + 0.01 oryzae_r0068_oryzae_c upper bound [fraction_reaction] → H+0 [oryzae_c] + AMP0 [oryzae_c] + Acetyl-CoA0 [oryzae_c] | several | 6.2.1.1 | oryzae_NC_016616_1_2110023_2111990 or oryzae_NC_016616_1_2323047_2321500 or oryzae_NC_016616_1_2452855_2450909 or oryzae_NC_016616_1_3129493_3127547 | -
Formate:tetrahydrofolate ligase (ADP-forming) | ATP0 [oryzae_c] + Formate0 [oryzae_c] + Tetrahydrofolate0 [oryzae_c] + 0.01 oryzae_FTHFLi_oryzae_c upper bound [fraction_reaction] → Phosphate0 [oryzae_c] + ADP0 [oryzae_c] + 10-Formyltetrahydrofolate0 [oryzae_c] | several | 6.3.4.3 | - | -
5,10-methylenetetrahydrofolate:NADP+ oxidoreductase | NADP0 [oryzae_c] + 5-10-Methylenetetrahydrofolate0 [oryzae_c] + 0.01 oryzae_MTHFD_oryzae_c upper bound [fraction_reaction] ⇌ NADPH0 [oryzae_c] + 5-10-Methenyltetrahydrofolate0 [oryzae_c] + 0.01 oryzae_MTHFD_oryzae_c lower bound [fraction_reaction] | several | 1.5.1.5 | NC_016616_1_92490_91645 [oryzae_NC_016616_1_92490_91645] | -

Genes: oryzae_NC_016616_1_2110023_2111990, oryzae_NC_016616_1_2323047_2321500, oryzae_NC_016616_1_2452855_2450909, oryzae_NC_016616_1_3129493_3127547, oryzae_NC_016616_1_3245257_3246423, NC_016616_1_92490_91645